Glyoxylate and dicarboxylate metabolism in Rhizobium tropici CIAT 899
Subsystem of KBase model GCF_000330885.1, a genome-scale metabolic model of Rhizobium tropici CIAT 899. It holds 18 reactions and 35 genes.
The model file names no subsystems; reactions are grouped by the subsystem or pathway that their identifiers have in BiGG, VMH, KEGG or MetaCyc, so a group may be only a fragment of its pathway.

- NAD + Glycerate <-> NADH + H+ + Tartronate semialdehyde in the cytosol. (R)-Glycerate:NAD+ oxidoreductase (EC 1.1.1.60), encoded by RTCIAT899_RS13990 and RTCIAT899_RS19190 and RTCIAT899_RS10225 and RTCIAT899_RS26320 and RTCIAT899_RS23630.
- Hydroxypyruvate <-> Tartronate semialdehyde in the cytosol. hydroxypyruvate aldose-ketose-isomerase (EC 5.3.1.22), encoded by RTCIAT899_RS26305 and RTCIAT899_RS23635 and RTCIAT899_RS00440.
- NADP + Glycerate <-> NADPH + H+ + Tartronate semialdehyde in the cytosol. (R)-Glycerate:NADP+ oxidoreductase (EC 1.1.1.60), encoded by RTCIAT899_RS10225 and RTCIAT899_RS19190 and RTCIAT899_RS13990 and RTCIAT899_RS26320 and RTCIAT899_RS23630.
- Isocitrate <-> Succinate + Glyoxalate in the cytosol. isocitrate glyoxylate-lyase (succinate-forming) (EC 4.1.3.1), encoded by RTCIAT899_RS21525 and RTCIAT899_RS25625.
- NADP + Glycolate <-> NADPH + Glyoxalate + H+ in the cytosol. Glycolate:NADP+ oxidoreductase (EC 1.1.1.26, 1.1.1.79), encoded by RTCIAT899_RS00725 and RTCIAT899_RS13720 and RTCIAT899_RS14275.
- NAD + Glycolate <-> NADH + Glyoxalate + H+ in the cytosol. Glycolate:NAD+ oxidoreductase (EC 1.1.1.26, 1.1.1.29, 1.1.99.14), encoded by RTCIAT899_RS00725 and RTCIAT899_RS13720 and RTCIAT899_RS14275.
- H2O + NAD + Glyoxalate <-> NADH + 2 H+ + Oxalate in the cytosol. aldehyde dehydrogenase (glyoxylate, NAD), encoded by RTCIAT899_RS23420 and RTCIAT899_RS16565 and RTCIAT899_RS11400 and RTCIAT899_RS21290 and RTCIAT899_RS30290 and RTCIAT899_RS28195 and RTCIAT899_RS28755 and RTCIAT899_RS22280 and RTCIAT899_RS25985.
- 2 Glyoxalate + H+ -> CO2 + Tartronate semialdehyde in the cytosol. glyoxylate carboxy-lyase (dimerizing; tartronate-semialdehyde-forming) (EC 4.1.1.47), encoded by RTCIAT899_RS23640.
- 4-Hydroxy-2-oxoglutarate <-> Pyruvate + Glyoxalate in the cytosol. 4-hydroxy-2-oxoglutarate glyoxylate-lyase (pyruvate-forming) (EC 4.1.3.16, 4.1.3.42), encoded by RTCIAT899_RS15345.
- NADP + (R)-3-Hydroxybutanoyl-CoA <-> NADPH + H+ + Acetoacetyl-CoA in the cytosol. (R)-3-Hydroxybutanoyl-CoA:NADP+ oxidoreductase (EC 1.1.1.36), encoded by RTCIAT899_RS17875.
- 2 H2O2 -> 2 H2O + O2 in the cytosol. hydrogen-peroxide:hydrogen-peroxide oxidoreductase (EC 1.11.1.21, 1.11.1.6), encoded by RTCIAT899_RS28715.
- NAD + Tartrate <-> NADH + H+ + Oxaloglycolate in the cytosol. tartrate dehydrogenase (EC 1.1.1.93), encoded by RTCIAT899_RS30295.
- NAD + meso-Tartrate <-> NADH + H+ + Oxaloglycolate in the cytosol. meso-Tartaric acid:NAD+ oxidoreductase (EC 1.1.1.93), encoded by RTCIAT899_RS30295.
- H2O + 10-Formyltetrahydrofolate -> Formate + H+ + Tetrahydrofolate in the cytosol. 10-Formyltetrahydrofolate amidohydrolase (EC 3.5.1.10), encoded by RTCIAT899_RS01460 and RTCIAT899_RS31230.
- NAD + Formate -> NADH + CO2 in the cytosol. Formate:NAD+ oxidoreductase (EC 1.17.1.9, 1.2.1.2), encoded by RTCIAT899_RS25455 or RTCIAT899_RS06265 or RTCIAT899_RS16500.
- H2O + 2-Phosphoglycolate -> Phosphate + Glycolate in the cytosol. 2-Phosphoglycolate phosphohydrolase (EC 3.1.3.18), encoded by RTCIAT899_RS04690 and RTCIAT899_RS10075.
- O2 + Glycolate -> H2O2 + Glyoxalate in the cytosol. Glycolate:oxygen 2-oxidoreductase (EC 1.1.3.15), encoded by RTCIAT899_RS03820.
- H2O + NAD + Glycolaldehyde -> NADH + 2 H+ + Glycolate in the cytosol. glycolaldehyde:NAD+ oxidoreductase (EC 1.2.1.21), no gene assigned.

Genes: RTCIAT899_RS13990, RTCIAT899_RS19190, RTCIAT899_RS10225, RTCIAT899_RS26320, RTCIAT899_RS23630, RTCIAT899_RS21525, RTCIAT899_RS25625, RTCIAT899_RS00725, RTCIAT899_RS13720, RTCIAT899_RS14275, RTCIAT899_RS26305, RTCIAT899_RS23635, RTCIAT899_RS00440, RTCIAT899_RS17875, RTCIAT899_RS23420, RTCIAT899_RS16565, RTCIAT899_RS11400, RTCIAT899_RS21290, RTCIAT899_RS30290, RTCIAT899_RS28195, RTCIAT899_RS28755, RTCIAT899_RS22280, RTCIAT899_RS25985, RTCIAT899_RS28715, RTCIAT899_RS23640, RTCIAT899_RS30295, RTCIAT899_RS03820, RTCIAT899_RS15345, RTCIAT899_RS01460, RTCIAT899_RS31230, RTCIAT899_RS25455, RTCIAT899_RS06265, RTCIAT899_RS16500, RTCIAT899_RS04690, RTCIAT899_RS10075